Purine synthesis in Escherichia coli HM605
Subsystem of AGORA2 Escherichia coli HM605, a genome-scale metabolic model of Escherichia coli HM605, version 2.01. It holds 13 reactions and 14 genes.

1. adenylsuccinate lyase (ADSL1r), EC 4.3.2.2
   N6-(1,2-Dicarboxyethyl)-AMP <-> AMP + Fumarate  (cytosol)
   Genes: (ECHM_RS01360 or WP_000423737.1) or (WP_000423737.1 or ECHM_RS01360)
   Rhea 16856; KEGG R01083; MetaNetX MNXR95493

2. adenylosuccinate lyase (ADSL2r), EC 4.3.2.2
   (S)-2-[5-Amino-1-(5-phospho-D-ribosyl)imidazole-4-carboxamido]succinate <-> 5-Amino-1-(5-Phospho-D-ribosyl)imidazole-4-carboxamide + Fumarate  (cytosol)
   Genes: (WP_000423737.1 or ECHM_RS01360) or (ECHM_RS01360 or WP_000423737.1)
   MetaNetX MNXR95494

3. Phosphoribosylaminoimidazolecarboxamide Formyltransferase (AICART), EC 2.1.2.3
   10-Formyltetrahydrofolate + 5-Amino-1-(5-Phospho-D-ribosyl)imidazole-4-carboxamide <-> 5-Formamido-1-(5-phospho-D-ribosyl)imidazole-4-carboxamide + 5,6,7,8-Tetrahydrofolate  (cytosol)
   Genes: 752789.3.1920_12.peg
   Rhea 22195; KEGG R04560; MetaNetX MNXR95639

4. IMP Cyclohydrolase (IMPC), EC 2.1.2.3, 3.5.4.10
   H2O + IMP <-> 5-Formamido-1-(5-phospho-D-ribosyl)imidazole-4-carboxamide  (cytosol)
   Genes: 752789.3.1920_12.peg
   Rhea 18448; KEGG R01127; MetaNetX MNXR100783

5. Glutamine Phosphoribosyldiphosphate Amidotransferase (GLUPRT), EC 2.4.2.14
   L-glutamine + H2O + 5-Phospho-alpha-D-ribose 1-diphosphate -> L-glutamate + Diphosphate + 5-Phospho-beta-D-ribosylamine  (cytosol)
   Genes: 752789.3.3831.peg
   Rhea 14908; KEGG R01072; MetaNetX MNXR100287

6. phosphoribosylglycinamide synthetase (PRAGS), EC 6.3.4.13
   ATP + Glycine + 5-Phospho-beta-D-ribosylamine -> ADP + N1-(5-Phospho-D-ribosyl)glycinamide + H+ + phosphate  (cytosol)
   Genes: 752789.3.1921.peg
   MetaNetX MNXR69784

7. phosphoribosylglycinamide formyltransferase, irreversible (GARFTi), EC 2.1.2.2
   10-Formyltetrahydrofolate + N1-(5-Phospho-D-ribosyl)glycinamide -> N2-Formyl-N1-(5-phospho-D-ribosyl)glycinamide + H+ + 5,6,7,8-Tetrahydrofolate  (cytosol)
   Genes: 752789.3.3616_3.peg
   MetaNetX MNXR2551

8. Phosphoribosylformylglycinamidine Synthase (PRFGS), EC 6.3.5.3
   ATP + N2-Formyl-N1-(5-phospho-D-ribosyl)glycinamide + L-glutamine + H2O -> ADP + 2-(Formamido)-N1-(5-phospho-D-ribosyl)acetamidine + L-glutamate + H+ + phosphate  (cytosol)
   Genes: 752789.3.3559_5_6.peg or 752789.3.3559_5_6.peg
   MetaNetX MNXR103165

9. phosphoribosylaminoimidazole synthase (PRAIS), EC 6.3.3.1
   ATP + 2-(Formamido)-N1-(5-phospho-D-ribosyl)acetamidine -> ADP + 5-amino-1-(5-phospho-D-ribosyl)imidazole + 2 H+ + phosphate  (cytosol)
   Genes: 752789.3.3617_8.peg
   MetaNetX MNXR103157

10. Phosphoribosylaminoimidazole carboxylase (AIRC4), EC 4.1.1.21
   5-amino-1-(5-phospho-D-ribosyl)imidazole + ATP + Bicarbonate -> 5-amino-1-(5-phospho-D-ribosyl)imidazole-4-carboxylate + ADP + H+ + phosphate  (cytosol)
   Genes: 752789.3.773_22.peg or 752789.3.774_15.peg
   MetaNetX MNXR79878

11. phosphoribosylaminoimidazolesuccinocarboxamide synthase (PRASCSi), EC 6.3.2.6
   5-amino-1-(5-phospho-D-ribosyl)imidazole-4-carboxylate + L-aspartate + ATP -> (S)-2-[5-Amino-1-(5-phospho-D-ribosyl)imidazole-4-carboxamido]succinate + ADP + H+ + phosphate  (cytosol)
   Genes: 752789.3.3629_10.peg
   MetaNetX MNXR103158

12. GAR transformylase-T (GART), EC 2.1.2.-
   ATP + Formate + N1-(5-Phospho-D-ribosyl)glycinamide -> ADP + N2-Formyl-N1-(5-phospho-D-ribosyl)glycinamide + H+ + phosphate  (cytosol)
   Genes: WP_000173466.1 or ECHM_RS21790
   MetaNetX MNXR2552

13. Insosine Kinase (INSK), EC 2.7.1.73
   ATP + Inosine -> ADP + H+ + IMP  (cytosol)
   Genes: ECHM_RS04340
   Rhea 21143; KEGG R01131; MetaNetX MNXR100845

Genes: ECHM_RS01360, WP_000423737.1, 752789.3.1920_12.peg, 752789.3.773_22.peg, 752789.3.774_15.peg, 752789.3.3616_3.peg, WP_000173466.1, ECHM_RS21790, 752789.3.3831.peg, ECHM_RS04340, 752789.3.1921.peg, 752789.3.3617_8.peg, 752789.3.3629_10.peg, 752789.3.3559_5_6.peg